SRR22360839_bin.14 (ParkinsonLab/Chicken_microbiome): L-aspartate biosynthesis
Organism: an organism or community that the file does not name
7 reactions and 1 gene.

- 2-Oxoglutarate + L-Aspartate <=> L-Glutamate + Oxaloacetate in the cytosol. L-Aspartate:2-oxoglutarate aminotransferase (EC 2.6.1.1), encoded by k141_11666_3_1082.
- 2-Oxoglutarate + L-Phenylalanine <=> L-Glutamate + Phenylpyruvate in the cytosol. L-Phenylalanine:2-oxoglutarate aminotransferase (EC 2.6.1.1, 2.6.1.57, 2.6.1.27), encoded by k141_11666_3_1082.
- 2-Oxoglutarate + L-Tyrosine <=> L-Glutamate + p-hydroxyphenylpyruvate in the cytosol. L-Tyrosine:2-oxoglutarate aminotransferase (EC 2.6.1.1), encoded by k141_11666_3_1082.
- 2-Oxoglutarate + L-Cysteine <=> L-Glutamate + Mercaptopyruvate in the cytosol. L-Cysteine:2-oxoglutarate aminotransferase (EC 2.6.1.1), encoded by k141_11666_3_1082.
- 2-Oxoglutarate + L-Cysteate <=> L-Glutamate + 3-Sulfopyruvate in the cytosol. L-Cysteate:2-oxoglutarate aminotransferase (EC 2.6.1.1), encoded by k141_11666_3_1082.
- 2-Oxoglutarate + 3-Sulfinoalanine <=> L-Glutamate + 3-Sulfinopyruvate in the cytosol. 3-Sulfino-L-alanine:2-oxoglutarate aminotransferase (EC 2.6.1.1), encoded by k141_11666_3_1082.
- 2-Oxoglutarate + (2S,4R)-2-amino-4-hydroxypentanedioate <=> L-Glutamate + (2R)-2-hydroxy-4-oxopentanedioate in the cytosol. L-erythro-4-Hydroxyglutamate:2-oxoglutarate aminotransferase (EC 2.6.1.1), encoded by k141_11666_3_1082.